One subsystem of AGORA 1.03 Escherichia sp. 1_1_43, a genome-scale metabolic model of Escherichia sp. 1_1_43: 170 reactions and 14 genes (part 1 of 2).

1. diacylglycerol kinase (n-C12:0)
   1,2-Diacyl-sn-glycerol (didodecanoyl, n-C12:0) + ATP => ADP + H+ + 1,2-didodecanoyl-sn-glycerol 3-phosphate  (cytosol)
   Genes: 457400.3.peg.316

2. CDP-diacylglycerol synthetase (n-C12:0), EC 2.7.7.41
   CTP + H+ + 1,2-didodecanoyl-sn-glycerol 3-phosphate => CDP-1,2-didodecanoylglycerol + Diphosphate  (cytosol)
   Genes: 457400.3.peg.258

3. CDP-Diacylglycerol pyrophostatase (n-C12:0), EC 3.6.1.26
   CDP-1,2-didodecanoylglycerol + H2O => CMP + 2 H+ + 1,2-didodecanoyl-sn-glycerol 3-phosphate  (cytosol)
   Genes: 457400.3.peg.2023

4. Phospholipase A1 (phosphatidate, n-C12:0)
   H2O + 1,2-didodecanoyl-sn-glycerol 3-phosphate => 2-dodecanoyl-sn-glycerol 3-phosphate + laurate  (cytosol)
   Genes: 457400.3.peg.1887

5. Lysophospholipase L2 (2-acylglycerophosphotidate, n-C12:0), EC 3.1.1.5
   2-dodecanoyl-sn-glycerol 3-phosphate + H2O => laurate + Glycerol 3-phosphate + 2 H+  (cytosol)
   Genes: 457400.3.peg.1891

6. glycerol-3-phosphate acyltransferase (C12:0), EC 2.3.1.15
   Dodecanoyl-ACP (n-C12:0ACP) + Glycerol 3-phosphate => 1-acyl-sn-glycerol 3-phosphate(2-) + acyl carrier protein  (cytosol)
   Genes: 457400.3.peg.1014 or 457400.3.peg.315

7. 1-tetradecanoyl-sn-glycerol 3-phosphate O-acyltransferase (n-C12:0), EC 2.3.1.51
   1-acyl-sn-glycerol 3-phosphate(2-) + Dodecanoyl-ACP (n-C12:0ACP) => acyl carrier protein + 1,2-didodecanoyl-sn-glycerol 3-phosphate  (cytosol)
   Genes: 457400.3.peg.975

8. Phospholipase A2 (phosphatidate, n-C12:0)
   H2O + 1,2-didodecanoyl-sn-glycerol 3-phosphate => 1-acyl-sn-glycerol 3-phosphate(2-) + laurate + H+  (cytosol)
   Genes: 457400.3.peg.1887

9. Lysophospholipase L1 (2-acylglycerophosphotidate, n-C12:0)
   1-acyl-sn-glycerol 3-phosphate(2-) + H2O => laurate + Glycerol 3-phosphate + H+  (cytosol)
   Genes: 457400.3.peg.1891

10. glycerol-3-phosphate acyltransferase (C14:0), EC 2.3.1.15
   Glycerol 3-phosphate + Myristoyl-ACP (n-C14:0ACP) => 1-tetradecanoyl-sn-glycerol 3-phosphate + acyl carrier protein  (cytosol)
   Genes: 457400.3.peg.1014 or 457400.3.peg.315

11. myristoyl-1-acylglycerol-3-phosphate O-acyltransferase
   1-tetradecanoyl-sn-glycerol 3-phosphate + Tetradecanoyl-CoA (n-C14:0CoA) => CoA + 1,2-ditetradecanoyl-sn-glycerol 3-phosphate  (cytosol)
   Genes: 457400.3.peg.975

12. CDP-diacylglycerol synthetase (n-C14:0), EC 2.7.7.41
   CTP + H+ + 1,2-ditetradecanoyl-sn-glycerol 3-phosphate => CDP-1,2-ditetradecanoylglycerol + Diphosphate  (cytosol)
   Genes: 457400.3.peg.258

13. CDP-Diacylglycerol pyrophostatase (n-C14:0), EC 3.6.1.26
   CDP-1,2-ditetradecanoylglycerol + H2O => CMP + 2 H+ + 1,2-ditetradecanoyl-sn-glycerol 3-phosphate  (cytosol)
   Genes: 457400.3.peg.2023

14. Phospholipase A1 (phosphatidate, n-C14:0)
   H2O + 1,2-ditetradecanoyl-sn-glycerol 3-phosphate => 2-tetradecanoyl-sn-glycerol 3-phosphate + tetradecanoate (n-C14:0)  (cytosol)
   Genes: 457400.3.peg.1887

15. Lysophospholipase L2 (2-acylglycerophosphotidate, n-C14:0), EC 3.1.1.5
   2-tetradecanoyl-sn-glycerol 3-phosphate + H2O => Glycerol 3-phosphate + 2 H+ + tetradecanoate (n-C14:0)  (cytosol)
   Genes: 457400.3.peg.1891

16. glycerol-3-phosphate acyltransferase (C14:1), EC 2.3.1.15
   Glycerol 3-phosphate + cis-tetradec-7-enoyl-[acyl-carrier protein] (n-C14:1) => 1-tetradec-7-enoyl-sn-glycerol 3-phosphate + acyl carrier protein  (cytosol)
   Genes: 457400.3.peg.1014 or 457400.3.peg.315

17. 1-tetradec-7-enoyl-sn-glycerol 3-phosphate O-acyltransferase (n-C14:1), EC 2.3.1.51
   1-tetradec-7-enoyl-sn-glycerol 3-phosphate + cis-tetradec-7-enoyl-[acyl-carrier protein] (n-C14:1) => acyl carrier protein + 1,2-ditetradec-7-enoyl-sn-glycerol 3-phosphate  (cytosol)
   Genes: 457400.3.peg.975

18. CDP-diacylglycerol synthetase (n-C14:1), EC 2.7.7.41
   CTP + H+ + 1,2-ditetradec-7-enoyl-sn-glycerol 3-phosphate => CDP-1,2-ditetradec-7-enoylglycerol + Diphosphate  (cytosol)
   Genes: 457400.3.peg.258

19. CDP-Diacylglycerol pyrophostatase (n-C14:1), EC 3.6.1.26
   CDP-1,2-ditetradec-7-enoylglycerol + H2O => CMP + 2 H+ + 1,2-ditetradec-7-enoyl-sn-glycerol 3-phosphate  (cytosol)
   Genes: 457400.3.peg.2023

20. Phospholipase A1 (phosphatidate, n-C14:1)
   H2O + 1,2-ditetradec-7-enoyl-sn-glycerol 3-phosphate => 2-tetradec-7-enoyl-sn-glycerol 3-phosphate + tetradecenoate (n-C14:1)  (cytosol)
   Genes: 457400.3.peg.1887

21. Lysophospholipase L2 (2-acylglycerophosphotidate, n-C14:1), EC 3.1.1.5
   2-tetradec-7-enoyl-sn-glycerol 3-phosphate + H2O => Glycerol 3-phosphate + 2 H+ + tetradecenoate (n-C14:1)  (cytosol)
   Genes: 457400.3.peg.1891

22. glycerol-3-phosphate acyltransferase (C16:0), EC 2.3.1.15
   Glycerol 3-phosphate + Palmitoyl-ACP (n-C16:0ACP) => 1-hexadecanoyl-sn-glycerol 3-phosphate + acyl carrier protein  (cytosol)
   Genes: 457400.3.peg.1014 or 457400.3.peg.315

23. palmitoyl-1-acylglycerol-3-phosphate O-acyltransferase
   1-hexadecanoyl-sn-glycerol 3-phosphate + Palmitoyl-CoA (n-C16:0CoA) => CoA + 1,2-dihexadecanoyl-sn-glycerol 3-phosphate  (cytosol)
   Genes: 457400.3.peg.975

24. CDP-diacylglycerol synthetase (n-C16:0), EC 2.7.7.41
   CTP + H+ + 1,2-dihexadecanoyl-sn-glycerol 3-phosphate => CDP-1,2-dihexadecanoylglycerol + Diphosphate  (cytosol)
   Genes: 457400.3.peg.258

25. CDP-Diacylglycerol pyrophostatase (n-C16:0), EC 3.6.1.26
   CDP-1,2-dihexadecanoylglycerol + H2O => CMP + 2 H+ + 1,2-dihexadecanoyl-sn-glycerol 3-phosphate  (cytosol)
   Genes: 457400.3.peg.2023

26. Phospholipase A1 (phosphatidate, n-C16:0)
   H2O + 1,2-dihexadecanoyl-sn-glycerol 3-phosphate => 2-hexadecanoyl-sn-glycerol 3-phosphate + Hexadecanoate (n-C16:0)  (cytosol)
   Genes: 457400.3.peg.1887

27. Lysophospholipase L2 (2-acylglycerophosphotidate, n-C16:0), EC 3.1.1.5
   2-hexadecanoyl-sn-glycerol 3-phosphate + H2O => Glycerol 3-phosphate + 2 H+ + Hexadecanoate (n-C16:0)  (cytosol)
   Genes: 457400.3.peg.1891

28. glycerol-3-phosphate acyltransferase (C16:1), EC 2.3.1.15
   Glycerol 3-phosphate + cis-hexadec-9-enoyl-[acyl-carrier protein] (n-C16:1) => 1-hexadec-9-enoyl-sn-glycerol 3-phosphate + acyl carrier protein  (cytosol)
   Genes: 457400.3.peg.1014 or 457400.3.peg.315

29. 1-hexadec-7-enoyl-sn-glycerol 3-phosphate O-acyltransferase (n-C16:1), EC 2.3.1.51
   1-hexadec-9-enoyl-sn-glycerol 3-phosphate + cis-hexadec-9-enoyl-[acyl-carrier protein] (n-C16:1) => acyl carrier protein + 1,2-dihexadec-9-enoyl-sn-glycerol 3-phosphate  (cytosol)
   Genes: 457400.3.peg.975

30. CDP-diacylglycerol synthetase (n-C16:1), EC 2.7.7.41
   CTP + H+ + 1,2-dihexadec-9-enoyl-sn-glycerol 3-phosphate => CDP-1,2-dihexadec-9-enoylglycerol + Diphosphate  (cytosol)
   Genes: 457400.3.peg.258

31. CDP-Diacylglycerol pyrophostatase (n-C16:1), EC 3.6.1.26
   CDP-1,2-dihexadec-9-enoylglycerol + H2O => CMP + 2 H+ + 1,2-dihexadec-9-enoyl-sn-glycerol 3-phosphate  (cytosol)
   Genes: 457400.3.peg.2023

32. Phospholipase A1 (phosphatidate, n-C16:1)
   H2O + 1,2-dihexadec-9-enoyl-sn-glycerol 3-phosphate => 2-hexadec-9-enoyl-sn-glycerol 3-phosphate + Hexadecenoate (n-C16:1)  (cytosol)
   Genes: 457400.3.peg.1887

33. Lysophospholipase L2 (2-acylglycerophosphotidate, n-C16:1)
   2-hexadec-9-enoyl-sn-glycerol 3-phosphate + H2O => Glycerol 3-phosphate + 2 H+ + Hexadecenoate (n-C16:1)  (cytosol)
   Genes: 457400.3.peg.1891

34. glycerol-3-phosphate acyltransferase (C18:0), EC 2.3.1.15
   Glycerol 3-phosphate + Octadecanoyl-ACP (n-C18:0ACP) => 1-octadecanoyl-sn-glycerol 3-phosphate + acyl carrier protein  (cytosol)
   Genes: 457400.3.peg.1014 or 457400.3.peg.315

35. stearoyl-1-acylglycerol-3-phosphate O-acyltransferase
   1-octadecanoyl-sn-glycerol 3-phosphate + Stearoyl-CoA (n-C18:0CoA) => CoA + 1,2-dioctadecanoyl-sn-glycerol 3-phosphate  (cytosol)
   Genes: 457400.3.peg.975

36. CDP-diacylglycerol synthetase (n-C18:0), EC 2.7.7.41
   CTP + H+ + 1,2-dioctadecanoyl-sn-glycerol 3-phosphate => CDP-1,2-dioctadecanoylglycerol + Diphosphate  (cytosol)
   Genes: 457400.3.peg.258

37. CDP-Diacylglycerol pyrophostatase (n-C18:0), EC 3.6.1.26
   CDP-1,2-dioctadecanoylglycerol + H2O => CMP + 2 H+ + 1,2-dioctadecanoyl-sn-glycerol 3-phosphate  (cytosol)
   Genes: 457400.3.peg.2023

38. Phospholipase A1 (phosphatidate, n-C18:0)
   H2O + 1,2-dioctadecanoyl-sn-glycerol 3-phosphate => 2-octadecanoyl-sn-glycerol 3-phosphate + octadecanoate (n-C18:0)  (cytosol)
   Genes: 457400.3.peg.1887

39. Lysophospholipase L2 (2-acylglycerophosphotidate, n-C18:0), EC 3.1.1.5
   2-octadecanoyl-sn-glycerol 3-phosphate + H2O => Glycerol 3-phosphate + 2 H+ + octadecanoate (n-C18:0)  (cytosol)
   Genes: 457400.3.peg.1891

40. glycerol-3-phosphate acyltransferase (C18:1), EC 2.3.1.15
   Glycerol 3-phosphate + cis-octadec-11-enoyl-[acyl-carrier protein] (n-C18:1) => 1-octadec-11-enoyl-sn-glycerol 3-phosphate + acyl carrier protein  (cytosol)
   Genes: 457400.3.peg.1014 or 457400.3.peg.315

41. 1-octadec-7-enoyl-sn-glycerol 3-phosphate O-acyltransferase (n-C18:1), EC 2.3.1.51
   1-octadec-11-enoyl-sn-glycerol 3-phosphate + cis-octadec-11-enoyl-[acyl-carrier protein] (n-C18:1) => acyl carrier protein + 1,2-dioctadec-11-enoyl-sn-glycerol 3-phosphate  (cytosol)
   Genes: 457400.3.peg.975

42. CDP-diacylglycerol synthetase (n-C18:1), EC 2.7.7.41
   CTP + H+ + 1,2-dioctadec-11-enoyl-sn-glycerol 3-phosphate => CDP-1,2-dioctadec-11-enoylglycerol + Diphosphate  (cytosol)
   Genes: 457400.3.peg.258

43. CDP-Diacylglycerol pyrophostatase (n-C18:1), EC 3.6.1.26
   CDP-1,2-dioctadec-11-enoylglycerol + H2O => CMP + 2 H+ + 1,2-dioctadec-11-enoyl-sn-glycerol 3-phosphate  (cytosol)
   Genes: 457400.3.peg.2023

44. Phospholipase A1 (phosphatidate, n-C18:1)
   H2O + 1,2-dioctadec-11-enoyl-sn-glycerol 3-phosphate => 2-octadec-11-enoyl-sn-glycerol 3-phosphate + octadecenoate (n-C18:1)  (cytosol)
   Genes: 457400.3.peg.1887

45. Lysophospholipase L2 (2-acylglycerophosphotidate, n-C18:1)
   2-octadec-11-enoyl-sn-glycerol 3-phosphate + H2O => Glycerol 3-phosphate + 2 H+ + octadecenoate (n-C18:1)  (cytosol)
   Genes: 457400.3.peg.1891

46. anteisopentadecanoyl-glycerol-3-phosphate O-acyltransferase
   fa4coa,Anteiso-C15:0 CoA Anteisopentadecanoyl-CoA + Glycerol 3-phosphate + H+ => 1-anteisopentadecanoyl-sn-glycerol 3-phosphate (12-methyl-tetradecanoyl, anteiso-C15) + CoA  (cytosol)
   Genes: 457400.3.peg.1014 or 457400.3.peg.315

47. anteisopentadecanoyl-1-acylglycerol-3-phosphate O-acyltransferase
   1-anteisopentadecanoyl-sn-glycerol 3-phosphate (12-methyl-tetradecanoyl, anteiso-C15) + fa4coa,Anteiso-C15:0 CoA Anteisopentadecanoyl-CoA => CoA + H+ + 1,2-dianteisopentadecanoyl-sn-glycerol 3-phosphate (12-methyl-tetradecanoyl, anteiso-C15)  (cytosol)
   Genes: 457400.3.peg.975

48. anteisopentadecanoyl-phosphatidate cytidylyltransferase
   CTP + H+ + 1,2-dianteisopentadecanoyl-sn-glycerol 3-phosphate (12-methyl-tetradecanoyl, anteiso-C15) => CDP-1,2-dianteisopentadecanoylglycerol (12-methyl-tetradecanoyl, anteiso-C15) + Diphosphate  (cytosol)
   Genes: 457400.3.peg.258

49. anteisoheptadecanoyl-glycerol-3-phosphate O-acyltransferase
   fa12coa,Anteiso-C17:0 CoA Anteisoheptadecanoyl-CoA + Glycerol 3-phosphate => 1-anteisoheptadecanoyl-sn-glycerol 3-phosphate (14-methyl-hexadecanoyl, anteiso-C17) + CoA  (cytosol)
   Genes: 457400.3.peg.1014 or 457400.3.peg.315

50. anteisoheptadecanoyl-1-acylglycerol-3-phosphate O-acyltransferase
   1-anteisoheptadecanoyl-sn-glycerol 3-phosphate (14-methyl-hexadecanoyl, anteiso-C17) + fa12coa,Anteiso-C17:0 CoA Anteisoheptadecanoyl-CoA => CoA + 1,2-dianteisoheptadecanoyl-sn-glycerol 3-phosphate (14-methyl-hexadecanoyl, anteiso-C17)  (cytosol)
   Genes: 457400.3.peg.975

51. anteisoheptadecanoyl-phosphatidate cytidylyltransferase
   CTP + H+ + 1,2-dianteisoheptadecanoyl-sn-glycerol 3-phosphate (14-methyl-hexadecanoyl, anteiso-C17) => CDP-1,2-dianteisoheptadecanoylglycerol (14-methyl-hexadecanoyl, anteiso-C17) + Diphosphate  (cytosol)
   Genes: 457400.3.peg.258

52. isotetradecanoyl-glycerol-3-phosphate O-acyltransferase
   Glycerol 3-phosphate + H+ + fa1coa,Iso-C14:0 CoA Isotetradecanoyl-CoA => 1-isotetradecanoyl-sn-glycerol 3-phosphate (12-methyl-tridecanoyl, iso-C14) + CoA  (cytosol)
   Genes: 457400.3.peg.1014 or 457400.3.peg.315

53. isotetradecanoyl-1-acylglycerol-3-phosphate O-acyltransferase
   1-isotetradecanoyl-sn-glycerol 3-phosphate (12-methyl-tridecanoyl, iso-C14) + fa1coa,Iso-C14:0 CoA Isotetradecanoyl-CoA => CoA + H+ + 1,2-diisotetradecanoyl-sn-glycerol 3-phosphate (12-methyl-tridecanoyl, iso-C14)  (cytosol)
   Genes: 457400.3.peg.975

54. isotetradecanoyl-phosphatidate cytidylyltransferase
   CTP + H+ + 1,2-diisotetradecanoyl-sn-glycerol 3-phosphate (12-methyl-tridecanoyl, iso-C14) => CDP-1,2-diisotetradecanoylglycerol (12-methyl-tridecanoyl, iso-C14) + Diphosphate  (cytosol)
   Genes: 457400.3.peg.258

55. isopentadecanoyl-glycerol-3-phosphate O-acyltransferase
   Glycerol 3-phosphate + H+ + fa3coa,Iso-C15:0 CoA Isopentadecanoyl-CoA => 1-isopentadecanoyl-sn-glycerol 3-phosphate (13-methyl-tetradecanoyl, iso-C15) + CoA  (cytosol)
   Genes: 457400.3.peg.1014 or 457400.3.peg.315

56. isopentadecanoyl-1-acylglycerol-3-phosphate O-acyltransferase
   1-isopentadecanoyl-sn-glycerol 3-phosphate (13-methyl-tetradecanoyl, iso-C15) + fa3coa,Iso-C15:0 CoA Isopentadecanoyl-CoA => CoA + H+ + 1,2-diisopentadecanoyl-sn-glycerol 3-phosphate (13-methyl-tetradecanoyl, iso-C15)  (cytosol)
   Genes: 457400.3.peg.975

57. isopentadecanoyl-phosphatidate cytidylyltransferase
   CTP + H+ + 1,2-diisopentadecanoyl-sn-glycerol 3-phosphate (13-methyl-tetradecanoyl, iso-C15) => CDP-1,2-diisopentadecanoylglycerol (13-methyl-tetradecanoyl, iso-C15) + Diphosphate  (cytosol)
   Genes: 457400.3.peg.258

58. isohexadecanoyl-glycerol-3-phosphate O-acyltransferase
   Glycerol 3-phosphate + H+ + fa6coa,Iso-C16:0 CoA Isohexadecanoyl-CoA => 1-isohexadecanoyl-sn-glycerol 3-phosphate (14-methyl-pentadecanoyl, iso-C16) + CoA  (cytosol)
   Genes: 457400.3.peg.1014 or 457400.3.peg.315

59. isohexadecanoyl-1-acylglycerol-3-phosphate O-acyltransferase
   1-isohexadecanoyl-sn-glycerol 3-phosphate (14-methyl-pentadecanoyl, iso-C16) + fa6coa,Iso-C16:0 CoA Isohexadecanoyl-CoA => CoA + H+ + 1,2-diisohexadecanoyl-sn-glycerol 3-phosphate (14-methyl-pentadecanoyl, iso-C16)  (cytosol)
   Genes: 457400.3.peg.975

60. isohexadecanoyl-phosphatidate cytidylyltransferase
   CTP + H+ + 1,2-diisohexadecanoyl-sn-glycerol 3-phosphate (14-methyl-pentadecanoyl, iso-C16) => CDP-1,2-diisohexadecanoylglycerol (14-methyl-pentadecanoyl, iso-C16) + Diphosphate  (cytosol)
   Genes: 457400.3.peg.258

61. isoheptadecanoyl-glycerol-3-phosphate O-acyltransferase
   Glycerol 3-phosphate + fa11coa, Iso-C17:0 CoA Isoheptadecanoyl-CoA => 1-isoheptadecanoyl-sn-glycerol 3-phosphate (15-methyl-hexadecanoyl, iso-C17) + CoA  (cytosol)
   Genes: 457400.3.peg.1014 or 457400.3.peg.315

62. isoheptadecanoyl-1-acylglycerol-3-phosphate O-acyltransferase
   1-isoheptadecanoyl-sn-glycerol 3-phosphate (15-methyl-hexadecanoyl, iso-C17) + fa11coa, Iso-C17:0 CoA Isoheptadecanoyl-CoA => CoA + 1,2-diisoheptadecanoyl-sn-glycerol 3-phosphate (15-methyl-hexadecanoyl, iso-C17)  (cytosol)
   Genes: 457400.3.peg.975

63. isoheptadecanoyl-phosphatidate cytidylyltransferase
   CTP + H+ + 1,2-diisoheptadecanoyl-sn-glycerol 3-phosphate (15-methyl-hexadecanoyl, iso-C17) => CDP-1,2-diisoheptadecanoylglycerol (15-methyl-hexadecanoyl, iso-C17) + Diphosphate  (cytosol)
   Genes: 457400.3.peg.258

64. Glycerol-3-Phosphate Dehydrogenase (NAD), EC 1.1.1.8, 1.1.1.94
   Glycerol 3-phosphate + NAD+ <=> Dihydroxyacetone phosphate + H+ + NADH  (cytosol)
   Genes: 457400.3.peg.1673

65. glycerol-3-phosphate dehydrogenase (NADP), EC 1.1.1.94
   Glycerol 3-phosphate + NADP+ <=> Dihydroxyacetone phosphate + H+ + NADPH  (cytosol)
   Genes: 457400.3.peg.1673

66. glycerol-3-phosphate dehydrogenase (ubiquinone-8)
   Glycerol 3-phosphate + Ubiquinone-8 => Dihydroxyacetone phosphate + Ubiquinol-8  (cytosol)
   Genes: 457400.3.peg.1473

67. glycerol-3-phosphate dehydrogenase (menaquinone-8)
   Glycerol 3-phosphate + Menaquinone 8 => Dihydroxyacetone phosphate + Menaquinol 8  (cytosol)
   Genes: 457400.3.peg.1473

68. glycerol-3-phosphate dehydrogenase (demethylmenaquinone-8), EC 1.1.99.5
   2-Demethylmenaquinone 8 + Glycerol 3-phosphate => 2-Demethylmenaquinol 8 + Dihydroxyacetone phosphate  (cytosol)
   Genes: 457400.3.peg.1473

69. glycerol 3 phosphate dehydrogenase FAD irreversible
   FAD + Glycerol 3-phosphate => Dihydroxyacetone phosphate + FADH2  (cytosol)
   Genes: 457400.3.peg.1473

70. Phospholipase A2 (phosphatidate, n-C18:1)
   H2O + 1,2-dioctadec-11-enoyl-sn-glycerol 3-phosphate => 1-octadec-11-enoyl-sn-glycerol 3-phosphate + H+ + octadecenoate (n-C18:1)  (cytosol)
   Genes: 457400.3.peg.1887

71. Lysophospholipase L1 (2-acylglycerophosphotidate, n-C18:1)
   1-octadec-11-enoyl-sn-glycerol 3-phosphate + H2O => Glycerol 3-phosphate + H+ + octadecenoate (n-C18:1)  (cytosol)
   Genes: 457400.3.peg.1891

72. Phospholipase A1 (phosphatidylethanolamine, n-C18:0), reversed
   2-Acyl-sn-glycero-3-phosphoethanolamine (n-C18:0) + H+ + octadecanoate (n-C18:0) => H2O + phosphatidylethanolamine (dioctadecanoyl, n-C18:0)  (cytosol)
   Genes: 457400.3.peg.1887

73. Phospholipase A2 (phosphatidylethanolamine, n-C18:0)
   H2O + phosphatidylethanolamine (dioctadecanoyl, n-C18:0) => 1-Acyl-sn-glycero-3-phosphoethanolamine (n-C18:0) + H+ + octadecanoate (n-C18:0)  (cytosol)
   Genes: 457400.3.peg.1887

74. Lysophospholipase L1 (2-acylglycerophosphoethanolamine, n-C18:0)
   1-Acyl-sn-glycero-3-phosphoethanolamine (n-C18:0) + H2O => sn-Glycero-3-phosphoethanolamine + H+ + octadecanoate (n-C18:0)  (cytosol)
   Genes: 457400.3.peg.1891

75. Glycerophosphodiester phosphodiesterase (Glycerophosphoethanolamine), EC 3.1.4.2, 3.1.4.46
   sn-Glycero-3-phosphoethanolamine + H2O => Ethanolamine + Glycerol 3-phosphate + H+  (cytosol)
   Genes: 457400.3.peg.1495

76. Phospholipase A2 (phosphatidate, n-C18:0)
   H2O + 1,2-dioctadecanoyl-sn-glycerol 3-phosphate => 1-octadecanoyl-sn-glycerol 3-phosphate + H+ + octadecanoate (n-C18:0)  (cytosol)
   Genes: 457400.3.peg.1887

77. 1-octadecanoyl-sn-glycerol 3-phosphate O-acyltransferase (n-C18:0), EC 2.3.1.51
   1-octadecanoyl-sn-glycerol 3-phosphate + Octadecanoyl-ACP (n-C18:0ACP) => acyl carrier protein + 1,2-dioctadecanoyl-sn-glycerol 3-phosphate  (cytosol)
   Genes: 457400.3.peg.975

78. Lysophospholipase L1 (2-acylglycerophosphotidate, n-C18:0)
   1-octadecanoyl-sn-glycerol 3-phosphate + H2O => Glycerol 3-phosphate + H+ + octadecanoate (n-C18:0)  (cytosol)
   Genes: 457400.3.peg.1891

79. Phospholipase A2 (phosphatidate, n-C16:1)
   H2O + 1,2-dihexadec-9-enoyl-sn-glycerol 3-phosphate => 1-hexadec-9-enoyl-sn-glycerol 3-phosphate + H+ + Hexadecenoate (n-C16:1)  (cytosol)
   Genes: 457400.3.peg.1887

80. Lysophospholipase L1 (2-acylglycerophosphotidate, n-C16:1)
   1-hexadec-9-enoyl-sn-glycerol 3-phosphate + H2O => Glycerol 3-phosphate + H+ + Hexadecenoate (n-C16:1)  (cytosol)
   Genes: 457400.3.peg.1891

81. Phospholipase A2 (phosphatidate, n-C16:0)
   H2O + 1,2-dihexadecanoyl-sn-glycerol 3-phosphate => 1-hexadecanoyl-sn-glycerol 3-phosphate + H+ + Hexadecanoate (n-C16:0)  (cytosol)
   Genes: 457400.3.peg.1887

82. 1-hexadecanoyl-sn-glycerol 3-phosphate O-acyltransferase (n-C16:0), EC 2.3.1.51
   1-hexadecanoyl-sn-glycerol 3-phosphate + Palmitoyl-ACP (n-C16:0ACP) => acyl carrier protein + 1,2-dihexadecanoyl-sn-glycerol 3-phosphate  (cytosol)
   Genes: 457400.3.peg.975

83. Lysophospholipase L1 (2-acylglycerophosphotidate, n-C16:0)
   1-hexadecanoyl-sn-glycerol 3-phosphate + H2O => Glycerol 3-phosphate + H+ + Hexadecanoate (n-C16:0)  (cytosol)
   Genes: 457400.3.peg.1891

Subsystem: Glycerophospholipid metabolism